AGORA2 Cronobacter sakazakii SP291: Glutamate metabolism
Organism: Cronobacter sakazakii SP291
12 reactions and 16 genes.

1. D-Glutamate hydro-lyase (cyclizing)
   D-Glutamate <=> 5-Oxo-D-proline + H2O  (cytosol)
   Genes: CSSP291_RS03270

2. glutamate racemase, EC 5.1.1.3
   D-Glutamate <=> L-glutamate  (cytosol)
   Genes: 956149.6.3494.peg or 956149.6.69.peg

3. L-Alanine Transaminase, EC 2.6.1.2
   2-Oxoglutarate + L-alanine <=> L-glutamate + Pyruvate  (cytosol)
   Genes: 956149.6.921.peg

4. ATP:L-glutamate 1-phosphotransferase
   ATP + L-glutamate + H+ <=> ADP + L-Glutamyl 1-phosphate  (cytosol)
   Genes: pgk [WP_004385648.1] or CSSP291_RS02085

5. Glutamine Synthetase, EC 6.3.1.2
   ATP + L-glutamate + Ammonium => ADP + L-glutamine + H+ + phosphate  (cytosol)
   Genes: 956149.6.3729_18.peg

6. glutaminase, EC 1.4.1.13, 1.4.7.1, 3.5.1.2, 3.5.1.38, 4.3.3.6, 6.3.4.2, 6.3.5.2, 6.3.5.4, 6.3.5.5
   L-glutamine + H2O => L-glutamate + Ammonium  (cytosol)
   Genes: 956149.6.1706.peg

7. Glutamate Decarboxylase, EC 4.1.1.15
   L-glutamate + H+ => 4-Aminobutanoate + CO2  (cytosol)
   Genes: speA [WP_004385640.1]

8. 4-aminobutyrate transaminase, EC 2.6.1.19
   4-Aminobutanoate + 2-Oxoglutarate => L-glutamate + Succinic semialdehyde  (cytosol)
   Genes: CSSP291_RS05725 or CSSP291_RS19695

9. L-Glutamate:NADP+ oxidoreductase (transaminating), EC 1.4.1.13
   2 L-glutamate + NADP+ <=> 2-Oxoglutarate + L-glutamine + H+ + NADPH  (cytosol)
   Genes: CSSP291_RS16645 and CSSP291_RS16640

10. glutamate synthase (NADH2), EC 1.4.1.13
   2-Oxoglutarate + L-glutamine + H+ + NADH => 2 L-glutamate + NAD+  (cytosol)
   Genes: 956149.6.3331_1.peg or 956149.6.3332_2.peg

11. 1-pyrroline-5-carboxylate dehydrogenase, EC 1.5.1.12
   1-Pyrroline-5-carboxylate + 2 H2O + NAD+ => L-glutamate + H+ + NADH  (cytosol)
   Genes: CSSP291_RS10875

12. 1-pyrroline-5-carboxylate dehydrogenase, EC 1.5.1.12
   L-Glutamate 5-semialdehyde + H2O + NAD+ => L-glutamate + 2 H+ + NADH  (cytosol)
   Genes: CSSP291_RS10875